Lactobacillus paracasei strain LC-Ikematsu (Tjmoutinho/Lactobacillus): Chloroalkane and chloroalkene degradation
Organism: Lacticaseibacillus paracasei
3 reactions and 3 genes.
The model file names no subsystems; reactions are grouped by the subsystem or pathway that their identifiers have in BiGG, VMH, KEGG or MetaCyc, so a group may be only a fragment of its pathway.

1. trans-3-Chloro-2-propene-1-ol:NAD+ oxidoreductase (rxn14054_c), EC 1.1.1.1
   NAD + trans-3-Chloro-2-propene-1-ol <-> NADH + H+ + 3-Chloroallyl aldehyde  (cytosol)
   Genes: 1597__SBML_DOT5SBML_DOT__peg_._1581 or 1597__SBML_DOT5SBML_DOT__peg_._554

2. cis-3-Chloro-2-propene-1-ol:NAD+ oxidoreductase (rxn14089_c), EC 1.1.1.1
   NAD + cis-3-Chloro-2-propene-1-ol <-> NADH + H+ + cis-3-Chloroallyl aldehyde  (cytosol)
   Genes: 1597__SBML_DOT5SBML_DOT__peg_._1581 or 1597__SBML_DOT5SBML_DOT__peg_._554

3. dichloromethane chloride-lyase (adding H2O; chloride-hydrolysing; formaldehyde-forming) (rxn00428_c), EC 4.5.1.3
   H2O + Dichloromethane <-> Formaldehyde + 2 H+ + 2 Cl-  (cytosol)
   Genes: 1597__SBML_DOT5SBML_DOT__peg_._1892